2862_or_mb1_mdr_rdr_dp_mb2_lib_bz_fix (JorgeAEP/JorgeEspejel_MasterThesis): Glycine, serine and threonine metabolism
Organism: an organism or community that the file does not name
4 reactions and 4 genes.
The model file names no subsystems; reactions are grouped by the subsystem or pathway that their identifiers have in BiGG, VMH, KEGG or MetaCyc, so a group may be only a fragment of its pathway.

- Choline + NADP+ => Betaine aldehyde + H+ + NADPH in the cytosol. CHOLD3, encoded by KJDHPH_05321.
- Betaine aldehyde + FAD + H2O => FADH2 + Glycine betaine + H+ in the cytosol. BEF, encoded by KJDHPH_03906.
- Hydrogen sulfide + L-Serine <=> L-Cysteine + H2O in the cytosol. L-cysteine (EC 4.2.1.22, 4.4.1.1), encoded by KJDHPH_00524. KEGG R00891; MetaNetX MNXR96986.
- L-Serine => H+ + Ammonia + Pyruvate in the cytosol. L-serine ammonia-lyase (EC 4.3.1.15, 4.3.1.17, 4.3.1.19), encoded by KJDHPH_05607. Rhea 19169, 19170; KEGG R00220, R00223; MetaNetX MNXR104339.

Genes: KJDHPH_03906, KJDHPH_05321, KJDHPH_00524, KJDHPH_05607